One subsystem of output_orthofinder_from_ec042 (PaulineGHG/aucomana), a genome-scale metabolic model of an organism or community that the file does not name: 4 reactions and 6 genes.

1. carbamoyl-phosphate synthase
   2 ATP + hydrogencarbonate + L-glutamine + H2O => L-glutamate + carbamoyl phosphate + 2 ADP + phosphate + 2 H+  (cytosol)
   Genes: (ECIAI1_0033) or (ECIAI1_0034)

2. putative aspartate/ornithine carbamoyltransferase
   L-ornithine + carbamoyl phosphate <=> H+ + L-citrulline + phosphate  (cytosol)
   Genes: (ECIAI1_4485) or (ECIAI1_2990)

3. argininosuccinate synthetase
   L-aspartate + ATP + L-citrulline => H+ + L-arginino-succinate + diphosphate + AMP  (cytosol)
   Genes: ECIAI1_3321

4. argininosuccinate lyase
   L-arginino-succinate <=> fumarate + L-arginine  (cytosol)
   Genes: ECIAI1_4168

Subsystem: L-arginine biosynthesis I (via L-ornithine)